Path2Models BMID000000141037: Cysteine and methionine metabolism
Organism: Acidothermus cellulolyticus (strain ATCC 43068 / 11B)
23 reactions and 25 genes.
The model assigns no subsystems; reactions are grouped by the KEGG pathway of their KEGG reaction, so a group may be only a fragment of its pathway. Arrows are two-way because the pipeline did not curate directions.

1. L-cystathionine cysteine-lyase (deaminating; 2-oxobutanoate-forming), EC 4.4.1.1
   H2O + L-cystathionine dizwitterion ⇌ NH4(+) + 2-oxobutanoate + L-cysteine zwitterion  (intracellular)
   Genes: Acel_1425 or MetaCyc_GIXW_1459_MONOMER
   KEGG R01001

2. O3-acetyl-L-serine:hydrogen-sulfide 2-amino-2-carboxyethyltransferase, EC 2.5.1.47, 2.5.1.49, 2.5.1.65, 4.2.99.8
   acetate + L-cysteine zwitterion ⇌ O-acetyl-L-serine zwitterion + hydrogen sulfide  (intracellular)
   Genes: Acel_1687 or MetaCyc_GIXW_1727_MONOMER
   KEGG R00897

3. O3-Acetyl-L-serine acetate-lyase (adding hydrogen sulfide), EC 2.5.1.47, 2.5.1.48
   H(+) + S-sulfo-L-cysteine + acetate ⇌ trioxidosulfanidosulfate(1-) + O-acetyl-L-serine zwitterion  (intracellular)
   Genes: Acel_1687 or MetaCyc_GIXW_1727_MONOMER
   KEGG R03132

4. acetyl-CoA:L-serine O-acetyltransferase, EC 2.3.1.30
   CoA + O-acetyl-L-serine zwitterion ⇌ acetyl-CoA(4-) + L-serine  (intracellular)
   KEGG R00586

5. L-Serine hydro-lyase, EC 4.3.1.17
   2-aminoacrylic acid + H2O ⇌ L-serine  (intracellular)
   Genes: Acel_1846
   KEGG R00590

6. L-serine hydro-lyase (adding homocysteine; L-cystathionine-forming), EC 4.2.1.22
   H2O + L-cystathionine dizwitterion ⇌ homocysteine zwitterion + L-serine  (intracellular)
   Genes: MetaCyc_GIXW_1727_MONOMER
   KEGG R01290

7. 5-Methyltetrahydrofolate:L-homocysteine S-methyltransferase, EC 2.1.1.13, 2.1.1.14
   L-methionine zwitterion + (6S)-5,6,7,8-tetrahydrofolate ⇌ homocysteine zwitterion + 5-methyltetrahydrofolate(2-)  (intracellular)
   Genes: Acel_1174 or Acel_1723 or MetaCyc_GIXW_1200_MONOMER
   KEGG R00946

8. 5-Methyltetrahydropteroyltri-L-glutamate:L-homocysteine S-methyltransferase, EC 2.1.1.14
   homocysteine zwitterion + 5-methyltetrahydropteroyltri-L-glutamate(4-) ⇌ tetrahydropteroyltri-L-glutamate(4-) + L-methionine zwitterion  (intracellular)
   Genes: Acel_1723 or Acel_1174 or MetaCyc_GIXW_707_MONOMER or MetaCyc_GIXW_1763_MONOMER
   KEGG R04405

9. ATP:L-methionine S-adenosyltransferase, EC 2.5.1.6
   H2O + ATP + L-methionine zwitterion ⇌ diphosphate(3-) + S-adenosyl-L-methionine + phosphate  (intracellular)
   Genes: Acel_1290 or MetaCyc_GIXW_1320_MONOMER
   KEGG R00177

10. S-Adenosyl-L-methionine:L-homocysteine S-methyltransferase, EC 2.1.1.-, 2.1.1.10
   H(+) + S-adenosyl-L-homocysteine + L-methionine zwitterion ⇌ homocysteine zwitterion + S-adenosyl-L-methionine  (intracellular)
   Genes: Acel_1174 or Acel_1723
   KEGG R00650

11. S-Adenosyl-L-homocysteine hydrolase, EC 3.3.1.1
   S-adenosyl-L-homocysteine + H2O ⇌ homocysteine zwitterion + adenosine  (intracellular)
   Genes: Acel_0468 or MetaCyc_GIXW_480_MONOMER
   KEGG R00192

12. Trimethylaminoacetate:L-homosysteine S-methyltransferase, EC 2.1.1.5
   homocysteine zwitterion + betaine ⇌ N,N-dimethylglycine zwitterion + L-methionine zwitterion  (intracellular)
   Genes: Acel_1174 or Acel_1723
   KEGG R02821

13. S-(5-deoxy-D-ribos-5-yl)-L-homocysteine homocysteine-lyase [(4S)-4,5-dihydroxypentan-2,3-dione-forming], EC 4.4.1.21
   homocysteine zwitterion + (S)-4,5-dihydroxypentane-2,3-dione ⇌ S-(5-deoxy-D-ribos-5-yl)-L-homocysteine zwitterion  (intracellular)
   KEGG R01291

14. S-Adenosyl-L-homocysteine homocysteinylribohydrolase, EC 3.2.2.9
   adenine + S-(5-deoxy-D-ribos-5-yl)-L-homocysteine zwitterion ⇌ S-adenosyl-L-homocysteine + H2O  (intracellular)
   KEGG R00194

15. 3-Mercaptopyruvate:cyanide sulfurtransferase, EC 2.8.1.2
   pyruvate + trioxidosulfanidosulfate(1-) ⇌ 3-mercaptopyruvate + HSO(3)(-)  (intracellular)
   Genes: Acel_0059 or Acel_1417
   KEGG R03105

16. L-Cysteine hydrogen-sulfide-lyase (deaminating; pyruvate-forming), EC 4.1.99.1, 4.4.1.1, 4.4.1.8
   H2O + L-cysteine zwitterion ⇌ H(+) + NH4(+) + pyruvate + hydrogen sulfide  (intracellular)
   Genes: Acel_1425 or MetaCyc_GIXW_1459_MONOMER
   KEGG R00782

17. L-Cystine L-Cysteine-lyase (deaminating), EC 4.4.1.1, 4.4.1.8
   H2O + L-cystine zwitterion ⇌ NH4(+) + pyruvate + 3-disulfanyl-L-alanine zwitterion  (intracellular)
   Genes: Acel_1425
   KEGG R02408

18. ATP:L-aspartate 4-phosphotransferase, EC 2.7.2.4
   ATP + L-aspartate(1-) ⇌ 4-phosphonato-L-aspartic acid(2-) + ADP  (intracellular)
   Genes: Acel_2012 or MetaCyc_GIXW_2058_MONOMER
   KEGG R00480

19. L-Aspartate-4-semialdehyde:NADP+ oxidoreductase (phosphorylating), EC 1.2.1.11
   H(+) + 4-phosphonato-L-aspartic acid(2-) + NADPH ⇌ L-aspartate 4-semialdehyde + NADP(+) + phosphate  (intracellular)
   Genes: Acel_2011 or MetaCyc_GIXW_2057_MONOMER
   KEGG R02291

20. L-Homoserine:NAD+ oxidoreductase, EC 1.1.1.3
   H(+) + NADH(2-) + L-aspartate 4-semialdehyde ⇌ L-homoserine zwitterion + NAD(+)  (intracellular)
   Genes: Acel_0630
   KEGG R01773

21. L-homoserine:NADP+ oxidoreductase, EC 1.1.1.3
   H(+) + L-aspartate 4-semialdehyde + NADPH ⇌ L-homoserine zwitterion + NADP(+)  (intracellular)
   Genes: Acel_0630 or MetaCyc_GIXW_644_MONOMER
   KEGG R01775

22. S-methyl-5'-thioadenosine:phosphate S-methyl-5-thio-alpha-D-ribosyl-transferase, EC 2.4.2.28
   adenine + S-methyl-5-thio-alpha-D-ribose 1-phosphate(2-) ⇌ 5'-S-methyl-5'-thioadenosine + phosphate  (intracellular)
   Genes: Acel_0158 or MetaCyc_GIXW_165_MONOMER
   KEGG R01402

23. L-cysteate:2-oxoglutarate aminotransferase, EC 2.6.1.1
   2-oxoglutarate + L-cysteate(1-) ⇌ 3-sulfonatopyruvate(2-) + L-glutamate  (intracellular)
   Genes: MetaCyc_GIXW_303_MONOMER
   KEGG R02433

Genes: Acel_1425, MetaCyc_GIXW_1459_MONOMER, Acel_2012, MetaCyc_GIXW_2058_MONOMER, Acel_2011, MetaCyc_GIXW_2057_MONOMER, Acel_0630, MetaCyc_GIXW_644_MONOMER, Acel_0158, MetaCyc_GIXW_165_MONOMER, Acel_1174, Acel_1723, MetaCyc_GIXW_1200_MONOMER, MetaCyc_GIXW_707_MONOMER, MetaCyc_GIXW_1763_MONOMER, Acel_1290, MetaCyc_GIXW_1320_MONOMER, Acel_0468, MetaCyc_GIXW_480_MONOMER, Acel_1687, MetaCyc_GIXW_1727_MONOMER, Acel_1846, Acel_0059, Acel_1417, MetaCyc_GIXW_303_MONOMER